1316408.3 (emmamglass/Bacterial_Pathogens_GENRE_Database): One carbon pool by folate
Organism: Streptococcus sp. HSISM1
16 reactions and 13 genes.
The model file names no subsystems; reactions are grouped by the subsystem or pathway that their identifiers have in BiGG, VMH, KEGG or MetaCyc, so a group may be only a fragment of its pathway.
Gene identifiers with a prefix, such as scp:HMPREF0833_11333, appear to be sequence matches in KEGG and can belong to other species.

1. 5-Formyltetrahydrofolate Cyclo-Ligase (rxn32228_c), EC 6.3.3.2
   ATP + 5-Formyltetrahydrofolate => 5-10-Methenyltetrahydrofolate + ADP + Phosphate  (cytosol)
   Genes: scp:HMPREF0833_11333 or lcn:C270_04450

2. 5-Formiminotetrahydrofolate ammonia-lyase (cyclizing) (rxn01654_c), EC 4.3.1.4
   2 H+ + 5-Formiminotetrahydrofolate <=> NH3 + 5-10-Methenyltetrahydrofolate  (cytosol)
   Genes: acf:AciM339_1462

3. N2-Formyl-N1-(5-phospho-D-ribosyl)glycinamide formyltransferase (rxn35343_c), EC 2.1.2.2
   2 H+ + Tetrahydrofolate + N-Formyl-GAR <=> H2O + 5-10-Methenyltetrahydrofolate + GAR  (cytosol)
   Genes: scp:HMPREF0833_11507

4. Methenyltetrahydrofolate Cyclohydrolase (rxn35246_c), EC 3.5.4.9
   H+ + 10-Formyltetrahydrofolate <=> H2O + 5-10-Methenyltetrahydrofolate  (cytosol)
   Genes: scf:Spaf_0598

5. Methylenetetrahydrofolate Dehydrogenase (Nadp+) (rxn32777_c), EC 1.5.1.5
   NADPH + 5-10-Methenyltetrahydrofolate <=> NADP + 5-10-Methylenetetrahydrofolate  (cytosol)
   Genes: scf:Spaf_0598

6. 5-Methyltetrahydrofolate:Nad+ Oxidoreductase (rxn35346_c), EC 1.5.1.20
   NADH + H+ + 5-10-Methylenetetrahydrofolate <=> NAD + 5-Methyltetrahydrofolate  (cytosol)
   Genes: scf:Spaf_1725

7. 5,10-methylenetetrahydrofolate reductase (FADH)-(NADP) (rxn31870_c), EC 1.5.1.20
   NADPH + H+ + 5-10-Methylenetetrahydrofolate <=> NADP + 5-Methyltetrahydrofolate  (cytosol)
   Genes: scf:Spaf_1725

8. 5-Formyltetrahydrofolate:L-glutamate N-formiminotransferase (rxn02283_c), EC 2.1.2.5
   L-Glutamate + 5-Formyltetrahydrofolate => N-Formyl-L-glutamate + H+ + Tetrahydrofolate  (cytosol)
   Genes: scp:HMPREF0833_11149 or acf:AciM339_1462

9. 10-Formyltetrahydrofolate:L-methionyl-tRNA N-formyltransferase (rxn30128_c), EC 2.1.2.9
   10-Formyltetrahydrofolate + L-Methionyl-tRNA <=> N-Formylmethionyl-tRNA + H+ + Tetrahydrofolate  (cytosol)
   Genes: scp:HMPREF0833_12013 or eat:EAT1b_2867

10. Formate--Tetrahydrofolate Ligase (rxn31923_c), EC 6.3.4.3
   ATP + Formate + Tetrahydrofolate <=> ADP + Phosphate + 10-Formyltetrahydrofolate  (cytosol)
   Genes: scf:Spaf_1002 or asac:ATHSA_0965 or scf:Spaf_1719

11. 5,6,7,8-Tetrahydrofolate:Nadp+ Oxidoreductase (rxn12649_c), EC 1.5.1.3
   Folate + 2 NADPH + 2 H+ <=> 2 NADP + Tetrahydrofolate  (cytosol)
   Genes: scp:HMPREF0833_10581

12. 5,6,7,8-tetrahydrofolate:NADP+ oxidoreductase (rxn30104_c), EC 1.5.1.3
   NADP + Tetrahydrofolate <=> NADPH + H+ + Dihydrofolate  (cytosol)
   Genes: scp:HMPREF0833_10581

13. Dihydrofolate:NAD+ oxidoreductase (rxn01601_c), EC 1.5.1.3
   NAD + Dihydrofolate <=> NADH + H+ + Folate  (cytosol)
   Genes: scp:HMPREF0833_10581

14. 5,6,7,8-Tetrahydrofolate:NAD+ oxidoreductase (rxn14120_c), EC 1.5.1.3
   2 NAD + Tetrahydrofolate <=> 2 NADH + 2 H+ + Folate  (cytosol)
   Genes: scp:HMPREF0833_10581

15. Dihydrofolate:NADP+ oxidoreductase (rxn01602_c), EC 1.5.1.3
   NADP + Dihydrofolate <=> NADPH + H+ + Folate  (cytosol)
   Genes: scp:HMPREF0833_10581

16. 5,6,7,8-Tetrahydrofolate:NAD+ oxidoreductase (rxn32434_c), EC 1.5.1.3
   NADH + H+ + Dihydrofolate <=> NAD + Tetrahydrofolate  (cytosol)
   Genes: scp:HMPREF0833_10581

Genes: scp:HMPREF0833_11333, lcn:C270_04450, scp:HMPREF0833_12013, eat:EAT1b_2867, scp:HMPREF0833_11149, acf:AciM339_1462, scf:Spaf_1002, asac:ATHSA_0965, scf:Spaf_1719, scf:Spaf_1725, scp:HMPREF0833_10581, scp:HMPREF0833_11507, scf:Spaf_0598